Anaplerotic Reactions in an organism or community that the file does not name
Subsystem of SRR9222178.asm1 (Gibbons-Lab/2021_microbiome_course_data), a genome-scale metabolic model of an organism or community that the file does not name. It holds 5 reactions and 6 genes.
The model file names no subsystems; reactions are grouped by the subsystem or pathway that their identifiers have in BiGG, VMH, KEGG or MetaCyc, so a group may be only a fragment of its pathway.

1. Malic enzyme (NAD) (ME1), EC 1.1.1.38, 1.1.1.39
   L-Malate + NAD+ → CO2 + NADH + Pyruvate  (cytosol)
   Genes: k141_118_34 or k141_164_2

2. Malic enzyme (NADP) (ME2), EC 1.1.1.40
   L-Malate + NADP+ → CO2 + NADPH + Pyruvate  (cytosol)
   Genes: k141_118_34 or k141_164_2

3. Inorganic diphosphatase (PPA), EC 3.6.1.1
   H2O + Diphosphate → H+ + 2 Phosphate  (cytosol)
   Genes: k141_0_38 or k141_131_23 or k141_43_14

4. Inorganic triphosphatase (PPA2), EC 3.6.1.25
   H2O + Inorganic triphosphate → H+ + Phosphate + Diphosphate  (cytosol)
   Genes: k141_0_38 or k141_131_23

5. Phosphoenolpyruvate carboxykinase (PPCK), EC 4.1.1.49
   ATP + Oxaloacetate → ADP + CO2 + Phosphoenolpyruvate  (cytosol)
   Genes: k141_195_14

Genes: k141_118_34, k141_164_2, k141_0_38, k141_131_23, k141_43_14, k141_195_14